Organism: Fusobacterium necrophorum D12
Category: Metabolite Pathway / Metabolic
Propagated by homology from SMP0000834

Summary
This pathway shows the biosynthesis of methionine, which is an energy-costly process. Lysine biosynthesis produces L-Aspartate-semialdehyde, which later on is catalyzed to L-homoserine by bifunctional aspartokinase (also named homoserine dehydrogenase) 1 and 2. Homoserine is then activated by O-succinylation to form O-succinyl-L-homoserine via homoserine O-succinyltransferase (metA). Combining with L-cysteine, O-succinyl-L-homoserine form L-cystathionine and succinic acid by cystathionine gamma-synthase (metB). Cleavage of L-cystathionine by cystathionine beta-lyase (metC) or Protein MalY(as ) generates two small molecules: homocysteine and 2-aminoprop-2-enoate. Methionine synthase(MetH) or 5-methyltetrahydropteroyltriglutamate--homocysteine methyltransferase(MetE) will catalyzehomocysteine to form the final product: methionine. In E.coli, MetH can only function with existence of cobalamin (Vitamin B12), which can be available in the guy; without cobalamin, MetE will not be repressed so that it will catalyze the methionine. Methionine can be transported out of cell (into periplasmic space) by leucine efflux transporter.

Pathway: Methionine Biosynthesis (SMP0394446)